Pentose and glucuronate interconversions in Rhodopseudomonas palustris (strain DX-1)
Subsystem of Path2Models BMID000000141678, a genome-scale metabolic model of Rhodopseudomonas palustris (strain DX-1). It holds 3 reactions and 6 genes.
The model assigns no subsystems; reactions are grouped by the KEGG pathway of their KEGG reaction, so a group may be only a fragment of its pathway. Arrows are two-way because the pipeline did not curate directions.

1. D-Ribulose-5-phosphate 3-epimerase (MNXR4653_i), EC 5.1.3.1
   D-xylulose 5-phosphate(2-) ⇌ D-ribulose 5-phosphate(2-)  (intracellular)
   Genes: Rpdx1_1528 or MetaCyc_GHQR_1543_MONOMER

2. UTP:alpha-D-glucose-1-phosphate uridylyltransferase (MNXR37123_i), EC 2.7.7.9
   H(+) + diphosphate(3-) + UDP-D-glucose(2-) ⇌ H(+) + UTP (3-) + alpha-D-glucose 1-phosphate(2-)  (intracellular)
   Genes: Rpdx1_1050 or MetaCyc_GHQR_1062_MONOMER

3. UDP-glucose:NAD+ 6-oxidoreductase (MNXR24865_i), EC 1.1.1.22
   H2O + UDP-D-glucose(2-) + 2 NAD(+) ⇌ 3 H(+) + 2 NADH(2-) + UDP-alpha-D-glucuronate(3-)  (intracellular)
   Genes: Rpdx1_4277 or MetaCyc_GHQR_4326_MONOMER

Genes: Rpdx1_1528, MetaCyc_GHQR_1543_MONOMER, Rpdx1_1050, MetaCyc_GHQR_1062_MONOMER, Rpdx1_4277, MetaCyc_GHQR_4326_MONOMER